KBase model GCF_000024085.1: Ubiquinone and other terpenoid-quinone biosynthesis
Organism: Kangiella koreensis DSM 16069
15 reactions and 12 genes.
The model file names no subsystems; reactions are grouped by the subsystem or pathway that their identifiers have in BiGG, VMH, KEGG or MetaCyc, so a group may be only a fragment of its pathway.

1. L-Tyrosine:2-oxoglutarate aminotransferase, EC 2.6.1.1, 2.6.1.5, 2.6.1.57
   2-Oxoglutarate + L-Tyrosine ⇌ L-Glutamate + p-hydroxyphenylpyruvate  (cytosol)
   Genes: KKOR_RS04560 or (KKOR_RS04490 and KKOR_RS04290)
   KEGG R00734

2. 4-Hydroxyphenylpyruvate:oxygen oxidoreductase (hydroxylating,decarboxylating), EC 1.13.11.27
   O2 + p-hydroxyphenylpyruvate ⇌ CO2 + Homogentisate  (cytosol)
   Genes: KKOR_RS07615 and KKOR_RS06155
   KEGG R02521

3. chorismate pyruvate-lyase (4-hydroxybenzoate-forming), EC 4.1.3.40
   Chorismate → Pyruvate + 4-Hydroxybenzoate  (cytosol)
   Genes: KKOR_RS00695
   KEGG R01302

4. solanesyl-diphosphate:4-hydroxybenzoate nonaprenyltransferase, EC 2.5.1.39
   4-Hydroxybenzoate + Solanesyl diphosphate ⇌ PPi + H+ + Nonaprenyl-4-hydroxybenzoate  (cytosol)
   Genes: KKOR_RS00700
   KEGG R07273

5. all-trans-octaprenyl-diphosphate:4-hydroxybenzoate 3-octaprenyltransferase, EC 2.5.1.-, 2.5.1.39
   4-Hydroxybenzoate + Farnesylfarnesylgeraniol → PPi + H+ + 3-Octaprenyl-4-hydroxybenzoate  (cytosol)
   Genes: KKOR_RS00700
   KEGG R05615

6. 3-octaprenyl-4-hydroxybenzoate carboxy-lyase, EC 4.1.1.-
   H+ + 3-Octaprenyl-4-hydroxybenzoate → CO2 + 2-Octaprenylphenol  (cytosol)
   Genes: KKOR_RS13005 or KKOR_RS03025
   KEGG R04986

7. rxn03394, EC 1.14.13.-
   NADPH + O2 + H+ + 2-Octaprenylphenol → H2O + NADP + 2-Octaprenyl-6-hydroxyphenol  (cytosol)
   Genes: KKOR_RS11360
   KEGG R04987

8. S-adenosyl-L-methionine:3-(all-trans-octaprenyl)benzene-1,2-diol 2-O-methyltransferase, EC 2.1.1.222
   S-Adenosyl-L-methionine + 2-Octaprenyl-6-hydroxyphenol ⇌ S-Adenosyl-homocysteine + H+ + 2-Octaprenyl-6-methoxyphenol  (cytosol)
   Genes: KKOR_RS04465
   KEGG R04988

9. 3-demethylubiquinone-9 3-o-methyltransferase, EC 2.1.1.64
   S-Adenosyl-L-methionine + 2-Octaprenyl-3-methyl-5-hydroxy-6-methoxy-1,4-benzoquinone ⇌ S-Adenosyl-homocysteine + H+ + Ubiquinone-8  (cytosol)
   Genes: KKOR_RS04465
   KEGG R05614

10. Chorismate hydroxymutase, EC 5.4.4.2, 5.4.99.6
   Chorismate → Isochorismate  (cytosol)
   KEGG R01717

11. rxn03397_c0, EC 2.1.1.201
   S-Adenosyl-L-methionine + 2-Octaprenyl-6-methoxy-1,4-benzoquinone → S-Adenosyl-homocysteine + H+ + 2-Octaprenyl-3-methyl-6-methoxy-1,4-benzoquinone  (cytosol)
   KEGG R04990

12. 2-Octaprenyl-3-methyl-6-methoxy-1,4-benzoquinone ,NADPH2:oxygen oxidoreductase, EC 1.14.13.-
   NADPH + O2 + H+ + 2-Octaprenyl-3-methyl-6-methoxy-1,4-benzoquinone → H2O + NADP + 2-Octaprenyl-3-methyl-5-hydroxy-6-methoxy-1,4-benzoquinone  (cytosol)
   Genes: KKOR_RS12365
   KEGG R06146

13. (1R,6R)-6-hydroxy-2-succinylcyclohexa-2,4-diene-1-carboxylate hydrolyase (2-succinylbenzoate-forming), EC 4.2.1.113
   SHCHC → H2O + Succinylbenzoate  (cytosol)
   KEGG R04031

14. O-Succinylbenzoate:CoA ligase (AMP-forming), EC 6.2.1.26
   ATP + CoA + Succinylbenzoate → PPi + AMP + H+ + Succinylbenzoyl-CoA  (cytosol)
   KEGG R04030

15. O-Succinylbenzoyl-CoA 1,4-dihydroxy-2-naphthoate-lyase, EC 4.1.3.36
   Succinylbenzoyl-CoA → CoA + 1-4-Dihydroxy-2-naphthoate  (cytosol)
   KEGG R04150

Genes: KKOR_RS04465, KKOR_RS00700, KKOR_RS04560, KKOR_RS04490, KKOR_RS04290, KKOR_RS00695, KKOR_RS12365, KKOR_RS07615, KKOR_RS06155, KKOR_RS13005, KKOR_RS03025, KKOR_RS11360